Cardiolipin Biosynthesis CL(16:1(9Z)/16:0/16:0/18:4(6Z,9Z,12Z,15Z)) (SMP0283879)

Organism: Mus musculus
Category: Metabolite Pathway / Metabolic

Summary:
Cardiolipin (CL) is an important component of the inner mitochondrial membrane where it constitutes about 20% of the total lipid composition. It is essential for the optimal function of numerous enzymes that are involved in mitochondrial energy metabolism (Wikipedia). Cardiolipin biosynthesis occurs mainly in the mitochondria, but there also exists an alternative synthesis route for CDP-diacylglycerol that takes place in the endoplasmic reticulum. This second route may supplement this pathway. All membrane-localized enzymes are coloured dark green in the image. First, dihydroxyacetone phosphate (or glycerone phosphate) from glycolysis is used by the cytosolic enzyme glycerol-3-phosphate dehydrogenase [NAD(+)] to synthesize sn-glycerol 3-phosphate. Second, the mitochondrial outer membrane enzyme glycerol-3-phosphate acyltransferase esterifies an acyl-group to the sn-1 position of sn-glycerol 3-phosphate to form 1-acyl-sn-glycerol 3-phosphate (lysophosphatidic acid or LPA). Third, the enzyme 1-acyl-sn-glycerol-3-phosphate acyltransferase converts LPA into phosphatidic acid (PA or 1,2-diacyl-sn-glycerol 3-phosphate) by esterifying an acyl-group to the sn-2 position of the glycerol backbone. PA is then transferred to the inner mitochondrial membrane to continue cardiolipin synthesis. Fourth, magnesium-dependent phosphatidate cytidylyltransferase catalyzes the conversion of PA into CDP-diacylglycerol. Fifth, CDP-diacylglycerol--glycerol-3-phosphate 3-phosphatidyltransferase synthesizes phosphatidylglycerophosphate (PGP). Sixth, phosphatidylglycerophosphatase and protein-tyrosine phosphatase dephosphorylates PGP to form phosphatidylglycerol (PG). Last, cardiolipin synthase catalyzes the synthesis of cardiolipin by transferring a phosphatidyl group from a second CDP-diacylglycerol to PG. It requires a divalent metal cation cofactor.

Proteins:
Glycerol-3-phosphate dehydrogenase [NAD(+)], cytoplasmic (Gpd1, P13707); Glycerol-3-phosphate dehydrogenase [NAD(+)], cytoplasmic (Gpd1, Q5DTS5); 1-Acyl-sn-glycerol-3-phosphate acyltransferase epsilon (Agpat5, Q9D1E8); 1-acyl-sn-glycerol-3-phosphate acyltransferase epsilon (Agpat5, Q8CGN6); Phosphatidate cytidylyltransferase 2 (Cds2, Q99L43); Phosphatidate cytidylyltransferase 2 (Cds2, Q6NSU1); CDP-diacylglycerol--glycerol-3-phosphate 3-phosphatidyltransferase, mitochondrial (Pgs1, Q8BHF7); CDP-diacylglycerol--glycerol-3-phosphate 3-phosphatidyltransferase, mitochondrial (Pgs1, Q8R4R7); Phosphatidylglycerophosphatase and protein-tyrosine phosphatase 1 (Ptpmt1, Q66GT5); Phosphatidylglycerophosphatase and protein-tyrosine phosphatase 1 (Ptpmt1, Q9D622); Glycerol-3-phosphate acyltransferase; Cardiolipin synthase

Genes in the diagram:
Gpam, Crls1

Metabolites:
CDP-DG(16:1(9Z)/16:0); Coenzyme A; Cytidine monophosphate; Cytidine triphosphate; Dihydroxyacetone phosphate; Glycerol 3-phosphate; Hydrogen Ion; LysoPA(16:1(9Z)/0:0); NAD; NADH; PA(16:1(9Z)/16:0); PG(16:0/16:0); PGP(16:1(9Z)/16:0); Phosphate; Pyrophosphate; Water

Reactions among these elements:
1. Cytidine triphosphate + PA(16:1(9Z)/16:0) => Pyrophosphate + CDP-DG(16:1(9Z)/16:0); enzyme: Phosphatidate cytidylyltransferase 2 (Cds2)
2. Dihydroxyacetone phosphate + NADH => Glycerol 3-phosphate + NAD; enzyme: Glycerol-3-phosphate dehydrogenase [NAD(+)], cytoplasmic (Gpd1)
3. CDP-DG(16:1(9Z)/16:0) + Glycerol 3-phosphate => PGP(16:1(9Z)/16:0) + Cytidine monophosphate; enzyme: CDP-diacylglycerol--glycerol-3-phosphate 3-phosphatidyltransferase, mitochondrial (Pgs1)

References:
PMID 3027100, PMID 3755721, PMID 3015943, PMID 1721057, PMID 16682971, PMID 16141072